S92_minglc_871_04-11-2021 (andreas-wagner-uzh/community-assembly-2022): Carbon fixation in photosynthetic organisms
Organism: an organism or community that the file does not name
4 reactions.
The model file names no subsystems; reactions are grouped by the subsystem or pathway that their identifiers have in BiGG, VMH, KEGG or MetaCyc, so a group may be only a fragment of its pathway.

1. D-Fructose 6-phosphate:D-glyceraldehyde-3-phosphate glycolaldehyde
   D-fructose-6-phosphate + Glyceraldehyde3-phosphate => D-Xylulose5-phosphate + D-Erythrose4-phosphate  (cytosol)

2. Sedoheptulose 1,7-bisphosphate D-glyceraldehyde-3-phosphate-lyase
   Glycerone-phosphate + D-Erythrose4-phosphate => s17bp  (cytosol)

3. Sedoheptulose 1,7-bisphosphate 1-phosphohydrolase
   H2O + s17bp => Phosphate + s7p  (cytosol)

4. D-Fructose-6-phosphate D-erythrose-4-phosphate-lyase
   Phosphate + D-fructose-6-phosphate => H2O + actp + D-Erythrose4-phosphate  (cytosol)